One subsystem of Path2Models BMID000000142711, a genome-scale metabolic model of Lactococcus lactis subsp. cremoris A76: 2 reactions and 1 gene.
The model assigns no subsystems; reactions are grouped by the KEGG pathway of their KEGG reaction, so a group may be only a fragment of its pathway. Arrows are two-way because the pipeline did not curate directions.

reaction | equation | compartment | EC | gene rule | PMID
Glutathione: 15-HPETE oxidoreductase | 15(S)-HPETE(1-) + 2 glutathione <=> glutathione disulfide(2-) + H2O + 15(S)-HETE(1-) | intracellular | 1.11.1.9 | llh_7570 | -
Glutathione: 5-HPETE oxidoreductase | 2 glutathione + 5(S)-HPTE <=> glutathione disulfide(2-) + H2O + 5-hydroxy-6E,8Z,11Z,14Z-icosatetraenoate | intracellular | 1.11.1.9 | llh_7570 | -

Subsystem: Arachidonic acid metabolism